C3M06 (sirno/niche_expansion_data), a genome-scale metabolic model of an organism or community that the file does not name: subsystems with one or two reactions
The model file names no subsystems; reactions are grouped by the subsystem or pathway that their identifiers have in BiGG, VMH, KEGG or MetaCyc, so a group may be only a fragment of its pathway.

Ubiquinone and other terpenoid-quinone biosynthesis
1. 2 succinyl 6 hydroxy 2 4 cyclohexadiene 1 carboxylate synthase (2S6HCCi), EC 2.2.1.9, 2.5.1.64, 4.1.1.71
   2-Oxoglutarate + H+ + Isochorismate => 2-Succinyl-6-hydroxy-2,4-cyclohexadiene-1-carboxylate + CO2 + Pyruvate  (cytosol)

Benzoate degradation
1. 3-oxoadipyl-CoA thiolase (3OXCOAT), EC 2.3.1.174
   CoA + 3-Oxoadipyl-CoA => Acetyl-CoA + Succinyl-CoA  (cytosol)
   Genes: SEED_fig_6666666_289278_peg_107 or SEED_fig_6666666_289278_peg_2840

Urea cycle and metabolism of amino groups
1. 4-Aminobutyraldehyde:NAD+ oxidoreductase (4ABUTD), EC 1.2.1.3
   4-Aminobutanal + H2O + NADP+ => 4-Aminobutanoate + 2 H+ + NADPH  (cytosol)
   Genes: SEED_fig_6666666_289278_peg_2050

Alternate Carbon, Butanediol Metabolism
1. Acetoin dehydrogenase (ACTD2)
   CoA + NAD+ + R Acetoin => Acetaldehyde + Acetyl-CoA + H+ + NADH  (cytosol)
   Genes: SEED_fig_6666666_289278_peg_1321 or SEED_fig_6666666_289278_peg_3209

Coenzymes and prosthetic groups
1. 4 amino 5 hydroxymethyl 2 methylpyrimidine synthetase (AHMMPS_1)
   5-amino-1-(5-phospho-D-ribosyl)imidazole + H2O => 4-Amino-5-hydroxymethyl-2-methylpyrimidine + Glycolaldehyde + 0.5 O2 + Phosphate  (cytosol)

Purine metabolism (De novo)
1. Phosphoribosylaminoimidazole carboxylase  ATP dependent (AIRC1)
   5-amino-1-(5-phospho-D-ribosyl)imidazole + ATP + CO2 + H2O => 5-amino-1-(5-phospho-D-ribosyl)imidazole-4-carboxylate + ADP + 2 H+ + Phosphate  (cytosol)
   Genes: SEED_fig_6666666_289278_peg_2354 and SEED_fig_6666666_289278_peg_2355

IMP Biosynthesis
1. Phosphoribosylaminoimidazole carboxylase (AIRCr), EC 4.1.1.21
   5-amino-1-(5-phospho-D-ribosyl)imidazole + CO2 <=> 5-amino-1-(5-phospho-D-ribosyl)imidazole-4-carboxylate + H+  (cytosol)
   Genes: SEED_fig_6666666_289278_peg_2354

Stickland Reaction
1. D-alanine transaminase (ALATA_D), EC 2.6.1.21
   2-Oxoglutarate + D-Alanine <=> D-Glutamate + Pyruvate  (cytosol)
   Genes: SEED_fig_6666666_289278_peg_2118

Redox Metabolism
1. Aldehyde dehydrogenase  formaldehyde  NAD (ALDD1), EC 1.2.1.46
   Formaldehyde + H2O + NAD+ => Formate + 2 H+ + NADH  (cytosol)
   Genes: SEED_fig_6666666_289278_peg_4697

Respiratory chain
1. BC10 new (BC10_new)
   2 H+ [cytosol] + 2 Ferricytochrome c-553 [cytosol] + Menaquinol 6 [cytosol] => 4 H+ [extracellular space] + Menaquinone 6 [cytosol] + 2 Ferrocytochrome c-553 [cytosol]
2. NDH 1 (NDH_1)
   3 H+ [cytosol] + NADPH [cytosol] + Menaquinone 6 [cytosol] => NADP+ [cytosol] + 2 H+ [extracellular space] + Menaquinol 6 [cytosol]
   Genes: SEED_fig_6666666_289278_peg_3539

Alternate Carbon and Nitrogen source, Amines and Polyamines Metabolism
1. Betaine-aldehyde dehydrogenase (BETALDHy), EC 1.2.1.8
   Betaine aldehyde + H2O + NADP+ => Glycine betaine + 2 H+ + NADPH  (cytosol)
   Genes: SEED_fig_6666666_289278_peg_657
2. CHOLINE-SULFATASE-RXN (CHOLSH), EC 3.1.6.6
   H2O + Choline sulfate => Choline + H+ + Sulfate  (cytosol)
   Genes: SEED_fig_6666666_289278_peg_656

ROS Detoxification
1. CCP, EC 1.11.1.5
   2 H+ + Hydrogen peroxide + 2 Ferrocytochrome c-553 => 2 H2O + 2 Ferricytochrome c-553  (cytosol)
   Genes: SEED_fig_6666666_289278_peg_1800

Cellulose Metabolism
1. Cellobiose phosphorylase (CEPA), EC 2.4.1.20
   Phosphate + Cellobiose <=> D-Glucose 1-phosphate + D-Glucose  (cytosol)

Other function
1. Choline dehydrogenase  FAD dependent (CHOLD2), EC 1.1.99.1
   Choline + FAD => Betaine aldehyde + FADH2  (cytosol)
   Genes: SEED_fig_6666666_289278_peg_3990

Methanogenesis
1. CODH2r
   H2O + 2 Ferredoxin (oxidized) 2[4Fe-4S] + Carbon monoxide => CO2 + 2 H+ + 2 Ferredoxin (reduced) 2[4Fe-4S]  (cytosol)
   Genes: SEED_fig_6666666_289278_peg_2672 and SEED_fig_6666666_289278_peg_2673 and SEED_fig_6666666_289278_peg_2674

Folate biosynthesis
1. Dihydroneopterin aldolase (DHNPA_1)
   Dihydroneopterin => Glycolaldehyde + 2 Amino 4 hydroxy 6 hydroxymethyl 7 8 dihydropteridine  (cytosol)
2. Dihydropteroate synthase (DHPS)
   4-Aminobenzoate + 2 Amino 4 hydroxy 6 hydroxymethyl 7 8 dihydropteridine => Dihydropteroate + H2O  (cytosol)
   Genes: SEED_fig_6666666_289278_peg_2219

Phenylacetyl-CoA pathway
1. 1,2-Dihydroxy-1,2-dihydrophenylacetyl-CoA Hydratase/Isomerase/Ketothiolase complex (DHPACCOAHIT)
   CoA + 2 H2O + 1,2-Dihydroxy-1,2-dihydrophenylacetyl-CoA => (3S)-3-Hydroxyadipyl-CoA + Acetyl-CoA + H+ + H2  (cytosol)
   Genes: (SEED_fig_6666666_289278_peg_107 and SEED_fig_6666666_289278_peg_1619) or (SEED_fig_6666666_289278_peg_107 and SEED_fig_6666666_289278_peg_2106 and SEED_fig_6666666_289278_peg_2322)

Riboflavin metabolism
1. GTP cyclohydrolase II (GTPCII)
   GTP + 3 H2O => Formate + 2 H+ + Diphosphate + 2 5 Diamino 6 hydroxy 4 5 phosphoribosylamino pyrimidine  (cytosol)
   Genes: SEED_fig_6666666_289278_peg_2332
2. Diaminohydroxyphosphoribosylaminopyrimidine deaminase (DHPPDA)
   H+ + H2O + 2 5 Diamino 6 hydroxy 4 5 phosphoribosylamino pyrimidine => 5-Amino-6-(5'-phosphoribosylamino)uracil + Ammonium  (cytosol)
   Genes: SEED_fig_6666666_289278_peg_2062

Methane metabolism
1. Formate dehydrogenase (FDH), EC 1.2.1.2
   Formate + NAD+ => CO2 + NADH  (cytosol)
   Genes: SEED_fig_6666666_289278_peg_2992 or SEED_fig_6666666_289278_peg_4022 or (SEED_fig_6666666_289278_peg_2307 and SEED_fig_6666666_289278_peg_247) or (SEED_fig_6666666_289278_peg_2599 and SEED_fig_6666666_289278_peg_2992) or (SEED_fig_6666666_289278_peg_244 and SEED_fig_6666666_289278_peg_245 and SEED_fig_6666666_289278_peg_246 and SEED_fig_6666666_289278_peg_248)

Iron uptake and metabolism
1. Flavodoxin reductase (NADPH) (FLDR2)
   2 Flavodoxin semi oxidized + NADPH => 2 Flavodoxin reduced + H+ + NADP+  (cytosol)
   Genes: SEED_fig_6666666_289278_peg_3218

Photosynthesis
1. Ferredoxin---NADP+ reductase (FNOR), EC 1.18.1.2
   H+ + NADP+ + 2 Reduced ferredoxin <=> NADPH + 2 Oxidized ferredoxin  (cytosol)

Galactose metabolism
1. Galactose 1 phosphate uridylyltransferase (GALT), EC 2.7.7.64
   Alpha-D-Galactose 1-phosphate + H+ + UTP <=> Diphosphate + UDPgalactose  (cytosol)

One carbon pool by folate
1. Glycine cleavage complex (GCCb), EC 2.1.2.10
   5,6,7,8-Tetrahydrofolate + S Aminomethyldihydrolipoylprotein => 5,10-Methylenetetrahydrofolate + Ammonium + Dihydrolipolprotein  (cytosol)
   Genes: SEED_fig_6666666_289278_peg_3679 or SEED_fig_6666666_289278_peg_3681

Calvin cycle/Pentose phosphate pathway
1. Glyoxalase I; Ni-dependent (GLYOX_1), EC 4.4.1.5
   (R)-S-Lactoylglutathione <=> Reduced glutathione + Methylglyoxal  (cytosol)
   Genes: SEED_fig_6666666_289278_peg_2033

Purine metabolism
1. Gnnuc (GNNUC), EC 3.2.2.8
   Guanosine + H2O => Guanine + D-Ribose  (cytosol)
   Genes: SEED_fig_6666666_289278_peg_1608

Glutathione metabolism
1. Glutathione peridoxase (GTHPi), EC 1.11.1.9
   2 Reduced glutathione + Hydrogen peroxide => Oxidized glutathione + 2 H2O  (cytosol)
   Genes: SEED_fig_6666666_289278_peg_933
2. 5-Oxoproline amidohydrolase (ATP-hydrolysing) (ir) (OPAH), EC 3.5.2.9
   ATP + 2 H2O + 5-Oxoproline => ADP + L-Glutamate + H+ + Phosphate  (cytosol)
   Genes: SEED_fig_6666666_289278_peg_4455 or SEED_fig_6666666_289278_peg_4456

Terpenoid backbone biosynthesis
1. Hydroxymethylglutaryl-CoA lyase (HMGL), EC 4.1.3.4
   Hydroxymethylglutaryl CoA C27H39N7O20P3S => Acetoacetate + Acetyl-CoA  (cytosol)
   Genes: SEED_fig_6666666_289278_peg_3519 or SEED_fig_6666666_289278_peg_4151

Fatty acid elongation
1. B-ketoacyl synthetase (palmitate, n-C16:0) (KAS8), EC 2.3.1.85
   Acetyl-CoA + 20 H+ + 7 Malonyl-CoA + 14 NADPH => 7 CO2 + 8 CoA + 6 H2O + Hexadecanoate (n-C16:0) + 14 NADP+  (cytosol)
   Genes: SEED_fig_6666666_289278_peg_1567 or (SEED_fig_6666666_289278_peg_1814 and SEED_fig_6666666_289278_peg_1878 and SEED_fig_6666666_289278_peg_3320 and SEED_fig_6666666_289278_peg_395) or (SEED_fig_6666666_289278_peg_1868 and SEED_fig_6666666_289278_peg_1878 and SEED_fig_6666666_289278_peg_3320 and SEED_fig_6666666_289278_peg_395)

Channel-type facilitator
1. Potassium transport out via proton antiport (Kt3r)
   Potassium [cytosol] + H+ [extracellular space] => H+ [cytosol] + Potassium [extracellular space]
   Genes: SEED_fig_6666666_289278_peg_237 or SEED_fig_6666666_289278_peg_238 or SEED_fig_6666666_289278_peg_240 or SEED_fig_6666666_289278_peg_241 or SEED_fig_6666666_289278_peg_242

Anaplerotic Pathway
1. Lactate dehydrogenase (LACD)
   Menaquinol 8 + 2 Pyruvate + Dihydrolipoyl carrier protein LarG <=> 2 D-Lactate + Menaquinone 8 + Lipoyl carrier protein LarG  (cytosol)
   Genes: SEED_fig_6666666_289278_peg_3977

Starch and sucrose metabolism
1. Maltose 6  phosphate glucosidase (MAL6PG), EC 3.2.1.122
   H2O + Maltose 6'-phosphate => D-Glucose 6-phosphate + D-Glucose  (cytosol)
2. Alpha glucosidase (MALT), EC 3.2.1.20
   H2O + Maltose => 2 D-Glucose  (cytosol)
   Genes: SEED_fig_6666666_289278_peg_156 or SEED_fig_6666666_289278_peg_157 or SEED_fig_6666666_289278_peg_1710

Fructose and mannose metabolism
1. Mannose 1 phosphate guanylyltransferase (MAN1PT), EC 2.7.7.13
   GTP + H+ + D-Mannose 1-phosphate => GDP-D-mannose + Diphosphate  (cytosol)
   Genes: SEED_fig_6666666_289278_peg_4568
2. D sorbitol dehydrogenase  D fructose producing (SBTD_D2), EC 1.1.1.15
   NAD+ + D-Sorbitol => D-Fructose + H+ + NADH  (cytosol)
   Genes: SEED_fig_6666666_289278_peg_3067 or SEED_fig_6666666_289278_peg_591

Mannan Metabolism
1. Mannase (MANA1)
   H2O + Mannobiose (beta-1,4) => 2 D-Mannose  (cytosol)

Inositol phosphate metabolism
1. Myo Inositol 1 phosphate synthase (MI1PS), EC 5.5.1.4
   D-Glucose 6-phosphate => 1D-myo-Inositol 1-phosphate  (cytosol)
   Genes: SEED_fig_6666666_289278_peg_3386

1 2 Propanediol Catabolism
1. Methylmalonate-semialdehyde dehydrogenase (propanol) (MMSAD2), EC 1.2.1.87
   CoA + NAD+ + Propanal <=> H+ + NADH + Propanoyl-CoA  (cytosol)
   Genes: SEED_fig_6666666_289278_peg_1647

Inositol Metabolism
1. Methylmalonate-semialdehyde dehydrogenase (malonic semialdehyde) (MMSAD3), EC 1.2.1.27
   CoA + Malonate semialdehyde + NAD+ => Acetyl-CoA + CO2 + NADH  (cytosol)
   Genes: SEED_fig_6666666_289278_peg_1647

Sugar Metabolism
1. MOTS
   Maltoheptaose => Maltooligosyltrehalose  (cytosol)
   Genes: SEED_fig_6666666_289278_peg_2276
2. MOTH
   H2O + Maltooligosyltrehalose => Maltopentaose + Trehalose  (cytosol)

Oxidoreduction of electron transfer metabolites
1. NADH dehydrogenase (ubiquinone-8 & 3.5 protons) (NADH6), EC 1.6.5.3
   4.5 H+ [cytosol] + NADH [cytosol] + Ubiquinone-8 [cytosol] => NAD+ [cytosol] + Ubiquinol-8 [cytosol] + 3.5 H+ [extracellular space]
   Genes: SEED_fig_6666666_289278_peg_242 or (SEED_fig_6666666_289278_peg_3535 and SEED_fig_6666666_289278_peg_3538)
2. Succinyl-coA reductase (NADPH) (SSCOARy), EC 1.2.1.76
   H+ + NADPH + Succinyl-CoA <=> CoA + NADP+ + Succinic semialdehyde  (cytosol)
   Genes: SEED_fig_6666666_289278_peg_1279

NAD Metabolism
1. Nicotinate-mononucleotide adenylyltransferase (NADS2), EC 6.3.5.1
   ATP + Deamino-NAD+ + L-Glutamine + H2O => AMP + L-Glutamate + H+ + NAD+ + Diphosphate  (cytosol)
   Genes: SEED_fig_6666666_289278_peg_1379
2. Purine nucleoside phosphorylase (PNP), EC 2.4.2.1
   Phosphate + N Ribosylnicotinamide C11H15N2O5 <=> H+ + Nicotinamide + Alpha-D-Ribose 1-phosphate  (cytosol)
   Genes: SEED_fig_6666666_289278_peg_1038

Other
1. Ammomnium proton dissociation (NH3c)
   H+ + Ammonia <=> Ammonium  (cytosol)
   Genes: none (spontaneous)

Biomass and maintenance functions
1. Nucleoside-triphosphatase (ATP) (NTP1), EC 3.6.4.9
   ATP + H2O => ADP + H+ + Phosphate  (cytosol)
   Genes: SEED_fig_6666666_289278_peg_1364 or SEED_fig_6666666_289278_peg_1994
2. ATP maintenance requirement (ATPM), EC 3.6.1.15, 3.6.1.3, 3.6.1.5
   ATP + H2O => ADP + H+ + Phosphate  (cytosol)
   Genes: none (spontaneous)

ORN transport
1. Ornithine transport via ABC system (ORNabc), EC 3.6.3.21
   ATP [cytosol] + H2O [cytosol] + Ornithine [extracellular space] => ADP [cytosol] + H+ [cytosol] + Ornithine [cytosol] + Phosphate [cytosol]
   Genes: SEED_fig_6666666_289278_peg_209 or (SEED_fig_6666666_289278_peg_3020 and SEED_fig_6666666_289278_peg_3022 and SEED_fig_6666666_289278_peg_729)

Gluconeogenesis
1. Pyruvate dehydrogenase (lipoamide) (PDHa), EC 1.2.4.1
   H+ + Pyruvate + Lipoamide => CO2 + S-Acetyldihydrolipoamide  (cytosol)
   Genes: SEED_fig_6666666_289278_peg_3587 or SEED_fig_6666666_289278_peg_4005
2. Pyruvate dehydrogenase (dihydrolipoamide) reversible (PDHbr), EC 2.3.1.12
   CoA + S-Acetyldihydrolipoamide <=> Acetyl-CoA + Dihydrolipoamide  (cytosol)

Phenylalanine metabolism
1. Phenylacetyl-CoA oxygenase/reductase (PHACOAOR)
   H2 + O2 + Phenylacetyl-CoA => 1,2-Dihydroxy-1,2-dihydrophenylacetyl-CoA  (cytosol)
   Genes: SEED_fig_6666666_289278_peg_1430 or SEED_fig_6666666_289278_peg_379 or (SEED_fig_6666666_289278_peg_1430 and SEED_fig_6666666_289278_peg_4143)

Respiration
1. Polyphosphate kinase (PPK2r)
   ATP + Diphosphate => ADP + Inorganic triphosphate  (cytosol)
   Genes: SEED_fig_6666666_289278_peg_1724 or SEED_fig_6666666_289278_peg_2213
2. Polyphosphate kinase (PPKr)
   ATP + Phosphate => ADP + Diphosphate  (cytosol)
   Genes: SEED_fig_6666666_289278_peg_1724

Vitamin B6 metabolism
1. Pyridoxine oxidase (PYDXNO), EC 1.4.3.5
   O2 + Pyridoxine => Hydrogen peroxide + Pyridoxal  (cytosol)
   Genes: SEED_fig_6666666_289278_peg_1867

Pyridoxine Metabolism
1. Pyridoxal oxidase (PYDXO), EC 1.4.3.5
   2 Hydrogen peroxide + Pyridoxamine => 2 H2O + Ammonium + 0.5 O2 + Pyridoxal  (cytosol)
   Genes: SEED_fig_6666666_289278_peg_1867

Pyrimidine metabolism
1. Pyruvate kinase(5) (PYK5), EC 2.7.1.40
   H+ + IDP + Phosphoenolpyruvate => ITP + Pyruvate  (cytosol)
   Genes: SEED_fig_6666666_289278_peg_4130
2. Thymidylate synthase (FAD dependent) (TMDS3), EC 2.1.1.148
   DUMP + H+ + 5,10-Methylenetetrahydrofolate + NADPH => DTMP + NADP+ + 5,6,7,8-Tetrahydrofolate  (cytosol)
   Genes: SEED_fig_6666666_289278_peg_2034

PEP-dependent transporter
1. D-sorbitol transport via PEP:Pyr PTS (SBTpts)
   Phosphoenolpyruvate [cytosol] + D-Sorbitol [extracellular space] => Pyruvate [cytosol] + D-Sorbitol 6-phosphate [cytosol]
   Genes: SEED_fig_6666666_289278_peg_419

Secondary transporters
1. D sorbitol transport in via proton symport (SBTt2)
   H+ [extracellular space] + D-Sorbitol [extracellular space] => H+ [cytosol] + D-Sorbitol [cytosol]

Cofactor Metabolism
1. SHCHF2
   Fe2+ + Sirohydrochlorin 2 => 2 H+ + Siroheme  (cytosol)
   Genes: SEED_fig_6666666_289278_peg_3223

Glycogen and sucrose metabolism
1. Sucrose-phosphate phosphatase (SPP), EC 3.1.3.24
   H2O + Sucrose 6-phosphate => Phosphate + Sucrose  (cytosol)
   Genes: SEED_fig_6666666_289278_peg_1848

Alanine, aspartate and glutamate metabolism
1. Serine-pyruvate aminotransferase (SPTc), EC 2.6.1.51
   Pyruvate + L-Serine <=> L-Alanine + Hydroxypyruvate  (cytosol)
   Genes: SEED_fig_6666666_289278_peg_3725

SUCC transport
1. Succinate transport via ABC system (SUCCabc)
   ATP [cytosol] + H2O [cytosol] + Succinate [extracellular space] => ADP [cytosol] + H+ [cytosol] + Phosphate [cytosol] + Succinate [cytosol]
   Genes: SEED_fig_6666666_289278_peg_4186

Cofactor and Prosthetic Group Metabolism
1. Hydrogen peroxide reductase (thioredoxin) (THIORDXi), EC 1.11.1.16
   Hydrogen peroxide + Reduced thioredoxin => 2 H2O + Oxidized thioredoxin  (cytosol)
   Genes: (SEED_fig_6666666_289278_peg_3581 and SEED_fig_6666666_289278_peg_4565) or (SEED_fig_6666666_289278_peg_3581 and SEED_fig_6666666_289278_peg_4621)

Thiamine metabolism
1. Thiaminase (TMN), EC 3.5.99.2
   H2O + Thiamin => 4-Amino-5-hydroxymethyl-2-methylpyrimidine + 4-Methyl-5-(2-hydroxyethyl)-thiazole + H+  (cytosol)
   Genes: SEED_fig_6666666_289278_peg_2943

Tryptophan metabolism
1. Tryptophan transaminase (TRPTA), EC 2.6.1.27
   2-Oxoglutarate + L-Tryptophan <=> L-Glutamate + Indolepyruvate  (cytosol)
   Genes: SEED_fig_6666666_289278_peg_1346 or SEED_fig_6666666_289278_peg_1871 or SEED_fig_6666666_289278_peg_436

UREA CYCLE
1. Urease (UREA), EC 3.5.1.5
   2 H+ + H2O + Urea => CO2 + 2 Ammonium  (cytosol)
   Genes: SEED_fig_6666666_289278_peg_4413 or (SEED_fig_6666666_289278_peg_2035 and SEED_fig_6666666_289278_peg_4413) or (SEED_fig_6666666_289278_peg_2045 and SEED_fig_6666666_289278_peg_4413) or (SEED_fig_6666666_289278_peg_2035 and SEED_fig_6666666_289278_peg_4413 and SEED_fig_6666666_289278_peg_4414) or (SEED_fig_6666666_289278_peg_2039 and SEED_fig_6666666_289278_peg_2043 and SEED_fig_6666666_289278_peg_2045) or (SEED_fig_6666666_289278_peg_2035 and SEED_fig_6666666_289278_peg_2036 and SEED_fig_6666666_289278_peg_2037 and SEED_fig_6666666_289278_peg_2039 and SEED_fig_6666666_289278_peg_2043 and SEED_fig_6666666_289278_peg_2045 and SEED_fig_6666666_289278_peg_2046)

Transport, ABC system
1. Urea transport via ABC system (periplasm) (UREAabcpp)
   ATP [cytosol] + H2O [cytosol] + Urea [periplasm] => ADP [cytosol] + H+ [cytosol] + Phosphate [cytosol] + Urea [cytosol]
   Genes: SEED_fig_6666666_289278_peg_1856 and SEED_fig_6666666_289278_peg_3377 and SEED_fig_6666666_289278_peg_3378 and SEED_fig_6666666_289278_peg_3379 and SEED_fig_6666666_289278_peg_3381